Reactions with no subsystem in [Firmicutes] bacterium CAG:631 (metagenomic species pangenome msp_1101) (part 1 of 2)
Subsystem of Gut microbiome atlas model msp_1101, a genome-scale metabolic model of [Firmicutes] bacterium CAG:631 (metagenomic species pangenome msp_1101). It holds 329 reactions.

reaction | equation | compartment | EC | gene rule | PMID
CoA:NAD+ oxidoreductase | NADH + H+ + CoA-disulfide => NAD + 2 CoA | cytosol | 1.8.1.14 | - | -
Triphosphate phosphohydrolase | Phosphate + PPi => H2O + Triphosphate | cytosol | 3.6.1.25, 3.6.1.1 | - | -
adenylate kinase (Inorganic triphosphate) | AMP + H+ + Triphosphate <=> ADP + PPi | cytosol | 2.7.4.3 | - | -
D-Glucose-6-phosphate ketol-isomerase | D-glucose-6-phosphate <=> D-fructose-6-phosphate | cytosol | 5.3.1.9 | - | -
Pyrophosphate:D-fructose-6-phosphate 1-phosphotransferase | PPi + D-fructose-6-phosphate => Phosphate + H+ + D-fructose-1,6-bisphosphate | cytosol | 2.7.1.90 | - | -
CTP:D-fructose-6-phosphate 1-phosphotransferase | CTP + D-fructose-6-phosphate => CDP + D-fructose-1,6-bisphosphate | cytosol | 2.7.1.11 | - | -
CTP:pyruvate O2-phosphotransferase | Phosphoenolpyruvate + CDP => Pyruvate + CTP | cytosol | 2.7.1.40 | - | -
Cystathionine L-homocysteine-lyase (deaminating) | H2O + Cystathionine <=> NH3 + Pyruvate + Homocysteine | cytosol | 4.4.1.8 | - | -
rxn05938 | CoA + Pyruvate + Oxidizedferredoxin => CO2 + Acetyl-CoA + H+ + Reducedferredoxin | cytosol | 1.2.7.1 | - | -
Acetyl-CoA:maltose O-acetyltransferase | Acetyl-CoA + Maltose => CoA + Acetyl-maltose | cytosol | 2.3.1.79 | - | -
Acetyl-CoA:carbon-dioxide ligase (ADP-forming) | Acetyl-CoA + Carboxybiotin-carboxyl-carrier protein => Malonyl-CoA + Holo-[carboxylase] | cytosol | 6.4.1.2 | - | -
Biomass_Bacteria | 54.613 H2O + 59.98 ATP + 0.001787 NAD + 4.5e-05 NADH + 0.000335 NADPH + 0.000112 NADP + 0.000168 CoA + 0.01128 NH3 + 0.000223 FAD + 0.000223 Pyridoxal phosphate + 0.000223 S-Adenosyl-L-methionine + 0.000279 Acetyl-CoA + 0.2557 L-Glutamate + 0.000223 Heme + 0.003008 Mn2+ + 0.5953 Glycine + 0.003008 Zn2+ + 0.4991 L-Alanine + 0.2091 GTP + 0.3334 L-Lysine + 0.2342 L-Aspartate + 0.000223 GSH + 0.00376 Sulfate + 0.2874 L-Arginine + 0.1298 CTP + 0.2557 L-Glutamine + 0.2097 L-Serine + 0.000223 TPP + 0.003008 Cu2+ + 0.1493 L-Methionine + 0.1401 UTP + 0.004512 Ca2+ + 0.05523 L-Tryptophan + 0.18 L-Phenylalanine + 0.134 L-Tyrosine + 3.1e-05 Malonyl-CoA + 9.8e-05 Succinyl-CoA + 0.08899 L-Cysteine + 0.000223 Tetrahydrofolate + 0.004512 Cl- + 0.4378 L-Leucine + 0.02481 dATP + 0.03327 Putrescine + 0.0921 L-Histidine + 0.000223 5-10-Methylenetetrahydrofolate + 0.2148 L-Proline + 0.2342 L-Asparagine + 0.003008 Co2+ + 0.4119 L-Valine + 0.2465 L-Threonine + 0.000223 10-Formyltetrahydrofolate + 0.000223 Chorismate + 0.000223 Riboflavin + 0.02561 dGTP + 0.007519 Mg + 0.006744 Spermidine + 0.2823 L-Isoleucine + 0.000223 5-Methyltetrahydrofolate + 0.02561 dCTP + 0.02481 TTP + 0.000223 Siroheme + 5.5e-05 Bactoprenyl diphosphate + 0.006767 Fe2+ + 0.006767 fe3 + 0.001345 two linked disacharide tripeptide murein units (uncrosslinked, middle of chain) + 0.000605 two disacharide linked murein units, tripeptide crosslinked tetrapeptide (A2pm->D-ala) (middle of chain) + 0.005381 two linked disacharide tetrapeptide murein units (uncrosslinked, middle of chain) + 0.005448 two disacharide linked murein units, tetrapeptide corsslinked tetrapeptide (A2pm->D-ala) (middle of chain) + 0.000673 three disacharide linked murein units (tetrapeptide crosslinked tetrapeptide (A2pm->D-ala) & tetrapeptide corsslinked tetrapeptide (A2pm->D-ala)) (middle of chain) => 59.81 ADP + 58.8062 Phosphate + 0.7498 PPi + 59.81 H+ + Biomass | cytosol | - | - | -
D-glucose O-acetyltransferase | Acetyl-CoA + D-Glucose => CoA + 6-Acetyl-D-glucose | cytosol | 2.3.1.79 | - | -
Spermidine acetyltransferase (N8) | Acetyl-CoA + Spermidine => CoA + H+ + N8-Acetylspermidine | cytosol | 2.3.1.57 | - | -
Spermidine acetyltransferase (spermine) | 2 Acetyl-CoA + Spermine => 2 CoA + 2 H+ + N1,N12-Diacetylspermine | cytosol | 2.3.1.57 | - | -
Enoyl-CoA hydratase/aldolase | H2O + 4-Coumaroyl-CoA <=> Acetyl-CoA + p-Hydroxybenzaldehyde | cytosol | - | - | -
4-hydroxybenzoyl-CoA formation | H2O + NAD + CoA + 4-Coumaroyl-CoA <=> NADH + Acetyl-CoA + H+ + 4-hydroxybenoyl-CoA | cytosol | - | - | -
acetyl-CoA:phosphinothricin N-acetyltransferase | Acetyl-CoA + Phosphinothricin <=> CoA + N-Acetylphinothricin | cytosol | 2.3.1.183 | - | -
4-hydroxybenzoate formation | H2O + 4-hydroxybenoyl-CoA <=> CoA + H+ + 4-Hydroxybenzoate | cytosol | - | - | -
4-hydroxy-benzyl-alcohol dehydrogenase | NAD + 4-Hydroxy-benzylalcohol <=> NADH + H+ + p-Hydroxybenzaldehyde | cytosol | - | - | -
L-Glutamate:ferredoxin oxidoreductase (transaminating) | 2 L-Glutamate + Oxidizedferredoxin <=> 2-Oxoglutarate + L-Glutamine + 2 H+ + Reducedferredoxin | cytosol | 1.4.7.1 | - | -
rxn11732 | NADH + 2-Oxoglutarate + H+ => NAD + 2-Hydroxyglutarate | cytosol | 1.1.1.95 | - | -
Ferredoxin:NADP+ oxidoreductase | NADP + H+ + Reducedferredoxin <=> NADPH + Oxidizedferredoxin | cytosol | 1.18.1.2 | - | -
Reduced ferredoxin:H+ oxidoreductase | 2 Oxidizedferredoxin + H2 => 2 H+ + 2 Reducedferredoxin | cytosol | 1.12.7.2 | - | -
2-oxobutanoate:ferredoxin 2-oxidoreductase (CoA-propionylating) | CoA + 2-Oxobutyrate + Oxidizedferredoxin <=> CO2 + H+ + Propionyl-CoA + Reducedferredoxin | cytosol | 1.2.7.1, 1.2.7.2 | - | -
PDH2 | CoA + Pyruvate + FMN + H+ => CO2 + Acetyl-CoA + FMNH2 | cytosol | 1.2.7.1 | - | -
TMDSf | 5-10-Methylenetetrahydrofolate + dUMP + FMNH2 <=> FMN + Tetrahydrofolate + dTMP | cytosol | 2.1.1.45 | - | -
5,6,7,8-Tetrahydrofolate:NAD+ oxidoreductase | NAD + Tetrahydrofolate => NADH + 3 H+ + Folate | cytosol | 1.5.1.3 | - | -
5,6,7,8-Tetrahydrofolate:NADP+ oxidoreductase | NADP + Tetrahydrofolate => NADPH + 3 H+ + Folate | cytosol | 1.5.1.3 | - | -
Hypothetical enzyme | H2O + Pyruvate + Glyceraldehyde3-phosphate => Phosphate + CO2 + 1-Deoxy-D-xylulose | cytosol | - | - | -
thiazole synthesis from xylulose | L-Tyrosine + L-Cysteine + 1-Deoxy-D-xylulose => H2O + CO2 + NH3 + Pyruvate + 2 H+ + 4-Methyl-5--2-hydroxyethyl-thiazole + 4-Hydroxy-benzylalcohol | cytosol | - | - | -
rxn90004 | Pyruvate + dCTP <=> Phosphoenolpyruvate + dCDP | cytosol | 2.7.1.40 | - | -
UTP:pyruvate O2-phosphotransferase | UDP + Phosphoenolpyruvate => Pyruvate + UTP | cytosol | 2.7.1.40 | - | -
rxn90005 | Pyruvate + TTP <=> Phosphoenolpyruvate + dTDP | cytosol | 2.7.1.40 | - | -
ITP:pyruvate O2-phosphotransferase | Phosphoenolpyruvate + IDP => Pyruvate + ITP | cytosol | 2.7.1.40 | - | -
ITP:D-fructose-6-phosphate 1-phosphotransferase | ITP + D-fructose-6-phosphate => IDP + D-fructose-1,6-bisphosphate | cytosol | 2.7.1.11 | - | -
adentylate kinase (ITP) | AMP + ITP <=> ADP + IDP | cytosol | 2.7.4.3 | - | -
ITP:Sedoheptulose 7-phosphate 1-phosphotransferase | ITP + Sedoheptulose7-phosphate => IDP + Sedoheptulose 1,7-bisphosphate | cytosol | 2.7.1.11 | - | -
UTP:D-fructose-6-phosphate 1-phosphotransferase | UTP + D-fructose-6-phosphate => UDP + D-fructose-1,6-bisphosphate | cytosol | 2.7.1.11 | - | -
UTP:Sedoheptulose 7-phosphate 1-phosphotransferase | UTP + Sedoheptulose7-phosphate => UDP + Sedoheptulose 1,7-bisphosphate | cytosol | 2.7.1.11 | - | -
UDP-N-acetylglucosamine diphosphorylase | UTP + N-Acetyl-D-glucosamine1-phosphate <=> PPi + UDP-N-acetyl-D-galactosamine | cytosol | 2.7.7.23 | - | -
UDP-N-acetyl-D-galactosamine pyrophosphohydrolase (periplasm) | H2O + UDP-N-acetyl-D-galactosamine => UMP + N-Acetyl-D-galactosamine 1-phosphate | cytosol | 3.6.1.45 | - | -
UDPMurAc(oyl-L-Ala-D-gamma-Glu-L-Lys-D-Ala-D-Ala):undecaprenyl- | Undecaprenylphosphate + UDP-N-acetylmuramoyl-L-alanyl-D-glutamyl-L-lysyl-D-alanyl-D-alanine <=> UMP + N-acetylmuramoyl-L-alanyl-D-glutamyl-L-lysyl-D-alanyl-D-alanine-diphosphoundecaprenol | cytosol | 2.7.8.13 | - | -
UDP-N-acetylglucosamine-N-acetylmuramyl-(pentapeptide)pyrophosphoryl-undecaprenol N-acetylglucosamine transferase | UDP-N-acetylglucosamine + N-acetylmuramoyl-L-alanyl-D-glutamyl-L-lysyl-D-alanyl-D-alanine-diphosphoundecaprenol <=> UDP + Undecaprenyl-diphospho-N-acetylmuramoyl-(N-acetylglucosamine)-L-alanyl-D-glutamyl-L-lysyl-D-alanyl-D-alanine | cytosol | 2.4.1.227 | - | -
CTP:Sedoheptulose 7-phosphate 1-phosphotransferase | CTP + Sedoheptulose7-phosphate => CDP + Sedoheptulose 1,7-bisphosphate | cytosol | 2.7.1.11 | - | -
CTP:N-acylneuraminate cytidylyltransferase | CTP + N-Acylneuraminate => PPi + CMP-N-acylneuraminate | cytosol | 2.7.7.43 | - | -
CDP-diacylglycerol synthetase (n-C12:0) | CTP + 1,2-didodecanoyl-sn-glycerol 3-phosphate <=> PPi + CDP-1,2-didodecanoylglycerol | cytosol | 2.7.7.41 | - | -
Phosphatidylglycerol synthase (n-C12:0) | Glycerol-3-phosphate + CDP-1,2-didodecanoylglycerol <=> CMP + Phosphatidylglycerophosphate didodecanoyl | cytosol | 2.7.8.5 | - | -
phosphatidylglycerol phosphate phosphatase (n-C14:0) | H2O + Phosphatidylglycerophosphate didodecanoyl => Phosphate + H+ + Phosphatidylglycerol didodecanoyl | cytosol | 3.1.3.27 | - | -
CDP-diacylglycerol synthetase (n-C14:0) | CTP + 1,2-ditetradecanoyl-sn-glycerol 3-phosphate <=> PPi + CDP-1,2-ditetradecanoylglycerol | cytosol | 2.7.7.41 | - | -
Phosphatidylglycerol synthase (n-C14:0) | Glycerol-3-phosphate + CDP-1,2-ditetradecanoylglycerol <=> CMP + Phosphatidylglycerophosphate ditetradecanoyl | cytosol | 2.7.8.5 | - | -
phosphatidylglycerol phosphate phosphatase (n-C14:0) | H2O + Phosphatidylglycerophosphate ditetradecanoyl => Phosphate + H+ + Phosphatidylglycerol ditetradecanoyl | cytosol | 3.1.3.27 | - | -
CDP-diacylglycerol synthetase (n-C14:1) | CTP + 1,2-ditetradec-7-enoyl-sn-glycerol 3-phosphate <=> PPi + CDP-1,2-ditetradec-7-enoylglycerol | cytosol | 2.7.7.41 | - | -
Phosphatidylglycerol synthase (n-C14:1) | Glycerol-3-phosphate + CDP-1,2-ditetradec-7-enoylglycerol <=> CMP + Phosphatidylglycerophosphate ditetradec-7-enoyl | cytosol | 2.7.8.5 | - | -
phosphatidylglycerol phosphate phosphatase (n-C14:1) | H2O + Phosphatidylglycerophosphate ditetradec-7-enoyl => Phosphate + H+ + Phosphatidylglycerol ditetradec-7-enoyl | cytosol | 3.1.3.27 | - | -
CDP-diacylglycerol synthetase (n-C16:0) | CTP + 1,2-dihexadecanoyl-sn-glycerol 3-phosphate <=> PPi + CDP-1,2-dihexadecanoylglycerol | cytosol | 2.7.7.41 | - | -
Phosphatidylglycerol synthase (n-C16:0) | Glycerol-3-phosphate + CDP-1,2-dihexadecanoylglycerol => CMP + Phosphatidylglycerophosphate dihexadecanoyl | cytosol | 2.7.8.5 | - | -
phosphatidylglycerol phosphate phosphatase (n-C16:0) | H2O + Phosphatidylglycerophosphate dihexadecanoyl => Phosphate + H+ + Phosphatidylglycerol dihexadecanoyl | cytosol | 3.1.3.27 | - | -
CDP-diacylglycerol synthetase (n-C16:1) | CTP + 1,2-dihexadec-9-enoyl-sn-glycerol 3-phosphate <=> PPi + CDP-1,2-dihexadec-9-enoylglycerol | cytosol | 2.7.7.41 | - | -
Phosphatidylglycerol synthase (n-C16:1) | Glycerol-3-phosphate + CDP-1,2-dihexadec-9-enoylglycerol <=> CMP + Phosphatidylglycerophosphate dihexadec-9-enoyl | cytosol | 2.7.8.5 | - | -
phosphatidylglycerol phosphate phosphatase (n-C16:1) | H2O + Phosphatidylglycerophosphate dihexadec-9-enoyl => Phosphate + H+ + Phosphatidylglycerol dihexadec-9-enoyl | cytosol | 3.1.3.27 | - | -
CDP-diacylglycerol synthetase (n-C18:0) | CTP + 1,2-dioctadecanoyl-sn-glycerol 3-phosphate <=> PPi + CDP-1,2-dioctadecanoylglycerol | cytosol | 2.7.7.41 | - | -
Phosphatidylglycerol synthase (n-C18:0) | Glycerol-3-phosphate + CDP-1,2-dioctadecanoylglycerol <=> CMP + Phosphatidylglycerophosphate dioctadecanoyl | cytosol | 2.7.8.5 | - | -
phosphatidylglycerol phosphate phosphatase (n-C18:0) | H2O + Phosphatidylglycerophosphate dioctadecanoyl => Phosphate + H+ + Phosphatidylglycerol dioctadecanoyl | cytosol | 3.1.3.27 | - | -
CDP-diacylglycerol synthetase (n-C18:1) | CTP + 1,2-dioctadec-11-enoyl-sn-glycerol 3-phosphate <=> PPi + CDP-1,2-dioctadec-11-enoylglycerol | cytosol | 2.7.7.41 | - | -
Phosphatidylglycerol synthase (n-C18:1) | Glycerol-3-phosphate + CDP-1,2-dioctadec-11-enoylglycerol <=> CMP + Phosphatidylglycerophosphate dioctadec-11-enoyl | cytosol | 2.7.8.5 | - | -
phosphatidylglycerol phosphate phosphatase (n-C18:1) | H2O + Phosphatidylglycerophosphate dioctadec-11-enoyl => Phosphate + H+ + Phosphatidylglycerol dioctadec-11-enoyl | cytosol | 3.1.3.27 | - | -
ribonucleoside-triphosphate reductase (CTP) (flavodoxin) | CTP + flavodoxin (reduced) <=> H2O + dCTP + flavodoxin (oxidized) | cytosol | - | - | -
flavodoxin reductase (NADPH) | NADPH + H+ + flavodoxin (oxidized) <=> NADP + flavodoxin (reduced) | cytosol | 1.18.1.2 | - | -
ribonucleoside-triphosphate reductase (ATP) (flavodoxin) | ATP + flavodoxin (reduced) <=> H2O + dATP + flavodoxin (oxidized) | cytosol | - | - | -
rxn90003 | H+ + dATP + 3-Phosphoglycerate <=> dADP + 1,3-Bisphospho-D-glycerate | cytosol | 2.7.2.3 | - | -
rxn90002 | H+ + 3-Phosphoglycerate + dGTP <=> 1,3-Bisphospho-D-glycerate + dGDP | cytosol | 2.7.2.3 | - | -
phosphopantothenate-cysteine ligase | CTP + L-Cysteine + 4-phosphopantothenate => Phosphate + H+ + CDP + (R)-4'-Phosphopantothenoyl-L-cysteine | cytosol | 6.3.2.5 | - | -
isoheptadecanoyl-phosphatidate cytidylyltransferase | CTP + 1,2-diisoheptadecanoyl-sn-glycerol 3-phosphate <=> PPi + CDP-1,2-diisoheptadecanoylglycerol | cytosol | 2.7.7.41 | - | -
isoheptadecanoyl-CDPdiacylglycerol:sn-glycerol-3-phosphate 3-phosphatidyltransferase | Glycerol-3-phosphate + CDP-1,2-diisoheptadecanoylglycerol => CMP + Diisoheptadecanoylphosphatidylglycerophosphate | cytosol | 2.7.8.5 | - | -
isoheptadecanoyl-Phosphatidylglycerophosphate phosphohydrolase | H2O + Diisoheptadecanoylphosphatidylglycerophosphate => Phosphate + H+ + Diisoheptadecanoylphosphatidylglycerol | cytosol | 3.1.3.27 | - | -
anteisoheptadecanoyl-phosphatidate cytidylyltransferase | CTP + 1,2-dianteisoheptadecanoyl-sn-glycerol 3-phosphate <=> PPi + CDP-1,2-dianteisoheptadecanoylglycerol | cytosol | 2.7.7.41 | - | -
anteisoheptadecanoyl-CDPdiacylglycerol:sn-glycerol-3-phosphate 3-phosphatidyltransferase | Glycerol-3-phosphate + CDP-1,2-dianteisoheptadecanoylglycerol => CMP + Dianteisoheptadecanoylphosphatidylglycerophosphate | cytosol | 2.7.8.5 | - | -
anteisoheptadecanoyl-Phosphatidylglycerophosphate phosphohydrolase | H2O + Dianteisoheptadecanoylphosphatidylglycerophosphate => Phosphate + H+ + Dianteisoheptadecanoylphosphatidylglycerol | cytosol | 3.1.3.27 | - | -
isotetradecanoyl-phosphatidate cytidylyltransferase | CTP + 1,2-diisotetradecanoyl-sn-glycerol 3-phosphate <=> PPi + CDP-1,2-diisotetradecanoylglycerol | cytosol | 2.7.7.41 | - | -
isotetradecanoyl-CDPdiacylglycerol:sn-glycerol-3-phosphate 3-phosphatidyltransferase | Glycerol-3-phosphate + CDP-1,2-diisotetradecanoylglycerol => CMP + Diisotetradecanoylphosphatidylglycerophosphate | cytosol | 2.7.8.5 | - | -
isotetradecanoyl-Phosphatidylglycerophosphate phosphohydrolase | H2O + Diisotetradecanoylphosphatidylglycerophosphate => Phosphate + H+ + Diisotetradecanoylphosphatidylglycerol | cytosol | 3.1.3.27 | - | -
isopentadecanoyl-phosphatidate cytidylyltransferase | CTP + 1,2-diisopentadecanoyl-sn-glycerol 3-phosphate <=> PPi + CDP-1,2-diisopentadecanoylglycerol | cytosol | 2.7.7.41 | - | -
isopentadecanoyl-CDPdiacylglycerol:sn-glycerol-3-phosphate 3-phosphatidyltransferase | Glycerol-3-phosphate + CDP-1,2-diisopentadecanoylglycerol => CMP + Diisopentadecanoylphosphatidylglycerophosphate | cytosol | 2.7.8.5 | - | -
isopentadecanoyl-Phosphatidylglycerophosphate phosphohydrolase | H2O + Diisopentadecanoylphosphatidylglycerophosphate => Phosphate + H+ + Diisopentadecanoylphosphatidylglycerol | cytosol | 3.1.3.27 | - | -
anteisopentadecanoyl-phosphatidate cytidylyltransferase | CTP + 1,2-dianteisopentadecanoyl-sn-glycerol 3-phosphate <=> PPi + CDP-1,2-dianteisopentadecanoylglycerol | cytosol | 2.7.7.41 | - | -
anteisopentadecanoyl-CDPdiacylglycerol:sn-glycerol-3-phosphate 3-phosphatidyltransferase | Glycerol-3-phosphate + CDP-1,2-dianteisopentadecanoylglycerol => CMP + Dianteisopentadecanoylphosphatidylglycerophosphate | cytosol | 2.7.8.5 | - | -
anteisopentadecanoyl-Phosphatidylglycerophosphate phosphohydrolase | H2O + Dianteisopentadecanoylphosphatidylglycerophosphate => Phosphate + H+ + Dianteisopentadecanoylphosphatidylglycerol | cytosol | 3.1.3.27 | - | -
isohexadecanoyl-phosphatidate cytidylyltransferase | CTP + 1,2-diisohexadecanoyl-sn-glycerol 3-phosphate <=> PPi + CDP-1,2-diisohexadecanoylglycerol | cytosol | 2.7.7.41 | - | -
isohexadecanoyl-CDPdiacylglycerol:sn-glycerol-3-phosphate 3-phosphatidyltransferase | Glycerol-3-phosphate + CDP-1,2-diisohexadecanoylglycerol => CMP + Diisohexadecanoylphosphatidylglycerophosphate | cytosol | 2.7.8.5 | - | -
isohexadecanoyl-Phosphatidylglycerophosphate phosphohydrolase | H2O + Diisohexadecanoylphosphatidylglycerophosphate => Phosphate + H+ + Diisohexadecanoylphosphatidylglycerol | cytosol | 3.1.3.27 | - | -
Succinyl-CoA:glycine C-succinyl-transferase(decarboxylating) | Glycine + Succinyl-CoA <=> CoA + 2-Amino-3-oxoadipate | cytosol | 2.3.1.37 | - | -
Succinyl-CoA:glycine C-succinyl-transferase(decarboxylating) | H+ + 2-Amino-3-oxoadipate => CO2 + 5-Aminolevulinate | cytosol | 2.3.1.37 | - | -
Glycerophosphodiester glycerophosphohydrolase | H2O + Glycerophosphodiester => Alcohol + Glycerol-3-phosphate | cytosol | 3.1.4.46 | - | -
thiol-containing-reductant:hydroperoxide oxidoreductase | H2O + Alcohol + R-S-S-R => 2 RSH + ROOH | cytosol | 1.11.1.15 | - | -
thiol-containing-reductant:hydroperoxide oxidoreductase | 2 RSH + ROOH <=> H2O + ROH + R-S-S-R | cytosol | 1.11.1.15 | - | -
G3POA_BS | Glycerol-3-phosphate + 0.1 Palmitoyl-CoA + 0.03 strcoa + 0.03 Myristoyl-CoA + 0.07 fa11coa + 0.17 fa12coa + 0.01 fa1coa + 0.2 fa3coa + 0.34 fa4coa + 0.05 fa6coa <=> CoA + 0.01 1ag3p_BS | cytosol | 2.3.1.15 | - | -
glycerol-3-phosphate O-acyltransferase | Glycerol-3-phosphate + 0.1 Palmitoyl-CoA + 0.03 strcoa + 0.03 Myristoyl-CoA + 0.07 Iso-C17:0 CoA + 0.17 Anteiso-C17:0 CoA + 0.01 Iso-C14:0 CoA + 0.2 Iso-C15:0 CoA + 0.34 Anteiso-C15:0 CoA + 0.05 Iso-C16:0 CoA <=> CoA + 0.01 1ag3p_BS | cytosol | 2.3.1.15 | - | -
glycerol-3-phosphate acyltransferase (C12:0) | Glycerol-3-phosphate + Dodecanoyl-ACP => ACP + 1-dodecanoyl-sn-glycerol 3-phosphate | cytosol | 2.3.1.15 | - | -
1-tetradec-7-enoyl-sn-glycerol 3-phosphate O-acyltransferase (n-C14:1) | Tetradecenoyl-ACP + 1-tetradec-7-enoyl-sn-glycerol 3-phosphate <=> ACP + 1,2-ditetradec-7-enoyl-sn-glycerol 3-phosphate | cytosol | 2.3.1.51 | - | -
1-octadec-7-enoyl-sn-glycerol 3-phosphate O-acyltransferase (n-C18:1) | Octadecenoyl-ACP + 1-octadec-11-enoyl-sn-glycerol 3-phosphate <=> ACP + 1,2-dioctadec-11-enoyl-sn-glycerol 3-phosphate | cytosol | 2.3.1.51 | - | -
glycerol-3-phosphate acyltransferase (C14:1) | Glycerol-3-phosphate + Tetradecenoyl-ACP <=> ACP + 1-tetradec-7-enoyl-sn-glycerol 3-phosphate | cytosol | 2.3.1.15 | - | -
glycerol-3-phosphate acyltransferase (C18:1) | Glycerol-3-phosphate + Octadecenoyl-ACP <=> ACP + 1-octadec-11-enoyl-sn-glycerol 3-phosphate | cytosol | 2.3.1.15 | - | -
Lysophospholipase L1 (2-acylglycerophosphotidate, n-C18:1) (periplasm) | H2O + 1-octadec-11-enoyl-sn-glycerol 3-phosphate => H+ + Glycerol-3-phosphate + octadecenoate | cytosol | 3.1.1.5 | - | -
glycerol-3-phosphate acyltransferase (C14:0) | Glycerol-3-phosphate + Myristoyl-ACP => ACP + 1-tetradecanoyl-sn-glycerol 3-phosphate | cytosol | 2.3.1.15 | - | -
1-tetradecanoyl-sn-glycerol 3-phosphate O-acyltransferase (n-C14:0) | Myristoyl-ACP + 1-tetradecanoyl-sn-glycerol 3-phosphate => ACP + 1,2-ditetradecanoyl-sn-glycerol 3-phosphate | cytosol | 2.3.1.51 | - | -
Lysophospholipase L1 (2-acylglycerophosphotidate, n-C14:0) (periplasm) | H2O + 1-tetradecanoyl-sn-glycerol 3-phosphate => H+ + Glycerol-3-phosphate + Myristic acid | cytosol | 3.1.1.5 | - | -
glycerol-3-phosphate acyltransferase (C16:0) | Glycerol-3-phosphate + Palmitoyl-ACP => ACP + 1-hexadecanoyl-sn-glycerol 3-phosphate | cytosol | 2.3.1.15 | - | -
1-hexadecanoyl-sn-glycerol 3-phosphate O-acyltransferase (n-C16:0) | Palmitoyl-ACP + 1-hexadecanoyl-sn-glycerol 3-phosphate => ACP + 1,2-dihexadecanoyl-sn-glycerol 3-phosphate | cytosol | 2.3.1.51 | - | -
Lysophospholipase L1 (2-acylglycerophosphotidate, n-C16:0) (periplasm) | H2O + 1-hexadecanoyl-sn-glycerol 3-phosphate => H+ + Glycerol-3-phosphate + Palmitate | cytosol | 3.1.1.5 | - | -
glycerol-3-phosphate acyltransferase (C16:1) | Glycerol-3-phosphate + Hexadecenoyl-ACP => ACP + 1-hexadec-9-enoyl-sn-glycerol 3-phosphate | cytosol | 2.3.1.15 | - | -
1-hexadec-7-enoyl-sn-glycerol 3-phosphate O-acyltransferase (n-C16:1) | Hexadecenoyl-ACP + 1-hexadec-9-enoyl-sn-glycerol 3-phosphate => ACP + 1,2-dihexadec-9-enoyl-sn-glycerol 3-phosphate | cytosol | 2.3.1.51 | - | -
Lysophospholipase L1 (2-acylglycerophosphotidate, n-C16:1) (periplasm) | H2O + 1-hexadec-9-enoyl-sn-glycerol 3-phosphate => H+ + Glycerol-3-phosphate + hexadecenoate | cytosol | 3.1.1.5 | - | -
glycerol-3-phosphate acyltransferase (C18:0) | Glycerol-3-phosphate + Octadecanoyl-ACP => ACP + 1-octadecanoyl-sn-glycerol 3-phosphate | cytosol | 2.3.1.15 | - | -
1-octadecanoyl-sn-glycerol 3-phosphate O-acyltransferase (n-C18:0) | Octadecanoyl-ACP + 1-octadecanoyl-sn-glycerol 3-phosphate => ACP + 1,2-dioctadecanoyl-sn-glycerol 3-phosphate | cytosol | 2.3.1.51 | - | -
Lysophospholipase L1 (2-acylglycerophosphotidate, n-C18:0) (periplasm) | H2O + 1-octadecanoyl-sn-glycerol 3-phosphate => H+ + Glycerol-3-phosphate + ocdca | cytosol | 3.1.1.5 | - | -
palmitoyl-glycerol-3-phosphate O-acyltransferase | Glycerol-3-phosphate + Palmitoyl-CoA => CoA + 1-hexadecanoyl-sn-glycerol 3-phosphate | cytosol | 2.3.1.15 | - | -
palmitoyl-1-acylglycerol-3-phosphate O-acyltransferase | Palmitoyl-CoA + 1-hexadecanoyl-sn-glycerol 3-phosphate => CoA + 1,2-dihexadecanoyl-sn-glycerol 3-phosphate | cytosol | 2.3.1.51 | - | -
myristoyl-glycerol-3-phosphate O-acyltransferase | Glycerol-3-phosphate + Myristoyl-CoA => CoA + 1-tetradecanoyl-sn-glycerol 3-phosphate | cytosol | 2.3.1.15 | - | -
myristoyl-1-acylglycerol-3-phosphate O-acyltransferase | Myristoyl-CoA + 1-tetradecanoyl-sn-glycerol 3-phosphate => CoA + 1,2-ditetradecanoyl-sn-glycerol 3-phosphate | cytosol | 2.3.1.51 | - | -
isoheptadecanoyl-glycerol-3-phosphate O-acyltransferase | Glycerol-3-phosphate + fa11coa => CoA + 1-isoheptadecanoyl-sn-glycerol 3-phosphate | cytosol | 2.3.1.15 | - | -
isoheptadecanoyl-1-acylglycerol-3-phosphate O-acyltransferase | fa11coa + 1-isoheptadecanoyl-sn-glycerol 3-phosphate => CoA + 1,2-diisoheptadecanoyl-sn-glycerol 3-phosphate | cytosol | 2.3.1.51 | - | -
anteisoheptadecanoyl-glycerol-3-phosphate O-acyltransferase | Glycerol-3-phosphate + fa12coa => CoA + 1-anteisoheptadecanoyl-sn-glycerol 3-phosphate | cytosol | 2.3.1.15 | - | -
anteisoheptadecanoyl-1-acylglycerol-3-phosphate O-acyltransferase | fa12coa + 1-anteisoheptadecanoyl-sn-glycerol 3-phosphate => CoA + 1,2-dianteisoheptadecanoyl-sn-glycerol 3-phosphate | cytosol | 2.3.1.51 | - | -
isotetradecanoyl-glycerol-3-phosphate O-acyltransferase | Glycerol-3-phosphate + fa1coa => CoA + 1-isotetradecanoyl-sn-glycerol 3-phosphate | cytosol | 2.3.1.15 | - | -
isotetradecanoyl-1-acylglycerol-3-phosphate O-acyltransferase | fa1coa + 1-isotetradecanoyl-sn-glycerol 3-phosphate => CoA + 1,2-diisotetradecanoyl-sn-glycerol 3-phosphate | cytosol | 2.3.1.51 | - | -
isopentadecanoyl-glycerol-3-phosphate O-acyltransferase | Glycerol-3-phosphate + fa3coa => CoA + 1-isopentadecanoyl-sn-glycerol 3-phosphate | cytosol | 2.3.1.15 | - | -
isopentadecanoyl-1-acylglycerol-3-phosphate O-acyltransferase | fa3coa + 1-isopentadecanoyl-sn-glycerol 3-phosphate => CoA + 1,2-diisopentadecanoyl-sn-glycerol 3-phosphate | cytosol | 2.3.1.51 | - | -
anteisopentadecanoyl-glycerol-3-phosphate O-acyltransferase | Glycerol-3-phosphate + fa4coa => CoA + 1-anteisopentadecanoyl-sn-glycerol 3-phosphate | cytosol | 2.3.1.15 | - | -
anteisopentadecanoyl-1-acylglycerol-3-phosphate O-acyltransferase | fa4coa + 1-anteisopentadecanoyl-sn-glycerol 3-phosphate => CoA + 1,2-dianteisopentadecanoyl-sn-glycerol 3-phosphate | cytosol | 2.3.1.51 | - | -
isohexadecanoyl-glycerol-3-phosphate O-acyltransferase | Glycerol-3-phosphate + fa6coa => CoA + 1-isohexadecanoyl-sn-glycerol 3-phosphate | cytosol | 2.3.1.15 | - | -
isohexadecanoyl-1-acylglycerol-3-phosphate O-acyltransferase | fa6coa + 1-isohexadecanoyl-sn-glycerol 3-phosphate => CoA + 1,2-diisohexadecanoyl-sn-glycerol 3-phosphate | cytosol | 2.3.1.51 | - | -
stearoyl-1-acylglycerol-3-phosphate O-acyltransferase | strcoa + 1-octadecanoyl-sn-glycerol 3-phosphate => CoA + 1,2-dioctadecanoyl-sn-glycerol 3-phosphate | cytosol | 2.3.1.51 | - | -
Lysophospholipase L1 (2-acylglycerophosphotidate, n-C14:1) (periplasm) | H2O + 1-tetradec-7-enoyl-sn-glycerol 3-phosphate => H+ + Glycerol-3-phosphate + tetradecenoate | cytosol | 3.1.1.5 | - | -
1-tetradecanoyl-sn-glycerol 3-phosphate O-acyltransferase (n-C12:0) | Dodecanoyl-ACP + 1-dodecanoyl-sn-glycerol 3-phosphate => ACP + 1,2-didodecanoyl-sn-glycerol 3-phosphate | cytosol | 2.3.1.51 | - | -
Lysophospholipase L1 (2-acylglycerophosphotidate, n-C12:0) (periplasm) | H2O + 1-dodecanoyl-sn-glycerol 3-phosphate => H+ + Glycerol-3-phosphate + ddca | cytosol | 3.1.1.5 | - | -
Dethiobiotin:sulfur sulfurtransferase | 2 S + Dethiobiotin => BIOT + H2S | cytosol | 2.8.1.6 | - | -
Biotin:apo-[acetyl-CoA:carbondioxide ligase (ADP-forming)] ligase | ATP + H+ + BIOT + Apo-[acetyl-CoA carboxylase] => PPi + AMP + Holo-[acetyl-CoA carboxylase] | cytosol | 6.3.4.15 | - | -
sn-Glycero-3-phospho-1-inositol glycerophosphohydrolase | H2O + sn-glycero-3-Phospho-1-inositol => Glycerol-3-phosphate + L-Inositol | cytosol | 3.1.4.44, 3.1.4.46 | - | -
Phenol sulfate sulfohydrolase | H2O + Arylsulfate => Sulfate + H+ + Phenol | cytosol | 3.1.6.1 | - | -
S-(5-deoxy-D-ribos-5-yl)-L-homocysteine homocysteine-lyase | H2O + S-Ribosylhomocysteine => D-Ribose + Homocysteine | cytosol | 4.4.1.21 | - | -
Lactose 6-phosphate galactohydrolase | H2O + Lactose-6-phosphate => Phosphate + H+ + LACT | cytosol | 3.2.1.23 | - | -
Lactose galactohydrolase | H2O + LACT => D-Glucose + Galactose | cytosol | 3.2.1.108, 3.2.1.23 | - | -
Amylomaltase (maltohexaose) | Maltose + Maltohexaose <=> D-Glucose + Maltoheptaose | cytosol | 2.4.1.25 | - | -
Glucokinase | ATP + D-Glucose => ADP + beta-D-Glucose 6-phosphate | cytosol | 2.7.1.2 | - | -
beta-glucosidase (methyl-alpha-D-glucoside) | H2O + alpha-Methyl-D-glucoside <=> D-Glucose + Methanol | cytosol | 3.2.1.21 | - | -
beta-glucosidase | H2O + beta-Methylglucoside <=> D-Glucose + Methanol | cytosol | 3.2.1.21 | - | -
Hydorogen-peroxide:hydrogen-peroxide oxidoreductase | H2O2 + Methanol => 2 H2O + Formaldehyde | cytosol | 1.11.1.6, 1.11.1.7 | - | -
Protein-L-glutamate-O4-methyl-ester acylhydrolase | H2O + Protein glutamate methyl ester <=> H+ + Methanol + Protein glutamate | cytosol | 3.1.1.61 | - | -
S-Adenosyl-L-methionine:protein-L-glutamate O-methyltransferase | S-Adenosyl-L-methionine + Protein glutamate => S-Adenosyl-homocysteine + Protein glutamate methyl ester | cytosol | 2.1.1.80 | - | -
uroporphyrinogen methyltransferase | 2 S-Adenosyl-L-methionine + UroporphyrinogenIII <=> 2 S-Adenosyl-homocysteine + 4 H+ + Sirohydrochlorin | cytosol | 2.1.1.107 | - | -
sirohydrochlorin ferrochelatase | Fe2+ + Sirohydrochlorin <=> 2 H+ + Siroheme | cytosol | - | - | -
aldose-1-epimerase | beta D-Galactose <=> Galactose | cytosol | 5.1.3.3 | - | -
butanoate:NAD+ delta2-oxidoreductase | NADH + H+ + 2-Butenoate => NAD + Butyrate | cytosol | 1.3.1.31 | - | -
Isomaltose 6-alpha-D-glucanohydrolase | H2O + Brachiose => 2 D-Glucose | cytosol | 3.2.1.10 | - | -
Pyrimidine-nucleoside:orthophosphate alpha-D-ribosyltransferase | Phosphate + N-D-Ribosylpyrimidine <=> Pyrimidine + Ribose 1-phosphate | cytosol | 2.4.2.2 | - | -
Purine nucleoside:orthophosphate ribosyltransferase | Phosphate + H+ + Nebularine <=> Purine + Ribose 1-phosphate | cytosol | 2.4.2.1 | - | -
Shikimate:NADP+ 5-oxidoreductase | NADPH + H+ + 5-Dehydroshikimate => NADP + Shikimate | cytosol | 1.1.1.25 | - | -
NG,NG-Dimethyl-L-arginine dimethylamidohydrolase | H2O + NG,NG-Dimethyl-L-arginine => Citrulline + (CH3)2NH | cytosol | 3.5.3.18 | - | -
Hydorogen-peroxide:hydrogen-peroxide oxidoreductase | 3 O2 + 2 3-Hydroxyanthranilate => 3 H2O2 + Cinnavalininate | cytosol | 1.11.1.6 | - | -
2-Acyl-sn-glycero-3-phosphocholine acylhydrolase | H2O + 3-Lysolecithin => Carboxylic acid + H+ + Glycerophosphocholine | cytosol | 3.1.1.5 | - | -
dTDPglucose 4-epimerase | dTDPglucose <=> dTDP-galactose | cytosol | 5.1.3.2 | - | -
2-Acetolactate methylmutase | 2-Oxo-3-hydroxyisovalerate => ALCTT | cytosol | 5.4.99.3, 1.1.1.86 | - | -
3'-Ribonucleotide phosphohydrolase | H2O + 3'-Ribonucleotide => Phosphate + H+ + Ribonucleoside | cytosol | 3.1.3.6 | - | -